Pathway: Vancomycin resistance - Campylobacter lari NCTC 11845
KEGG pathway cln01502
Organism: Campylobacter lari NCTC 11845 (Prokaryotes > Bacteria > Campylobacterota > Campylobacter)
The steps and any description are KEGG's general ones. This genome's genes are matched to them by orthology.
Class: Human Diseases > Drug resistance: antimicrobial

Genes:
  ddlA (UPTC3659_0730): D-alanine--D-alanine ligase [K01921; EC 6.3.2.4]
  alr (UPTC3659_1350): alanine racemase [K01775; EC 5.1.1.1]
  murF (UPTC3659_0733): D-alanyl-D-alanine-adding enzyme [K01929; EC 6.3.2.10]
  mraY (UPTC3659_0287): phospho-N-acetylmuramoyl-pentapeptide transferase [K01000; EC 2.7.8.13]
  murG (UPTC3659_0865): N-acetylglucosaminyl transferase [K02563; EC 2.4.1.227]
